Tryptophan metabolism in Escherichia coli O113 H21 str CL 3
Subsystem of AGORA2 Escherichia coli O113 H21 str CL 3, a genome-scale metabolic model of Escherichia coli O113 H21 str CL 3, version 2.01. It holds 11 reactions and 13 genes.

1. Acetyl Coenzyme A C-Acetyltransferase (ACACT1r), EC 2.3.1.9
   2 Acetyl-CoA ⇌ Acetoacetyl-CoA + Coenzyme A  (cytosol)
   Genes: (KEM_RS0109515 or KEM_RS0119215 or KEM_RS0112645) or (KEM_RS0109515 or KEM_RS0111905 or KEM_RS0112645 or KEM_RS0119215)
   Rhea 21039; KEGG R00238; MetaNetX MNXR95194

2. anthranilate synthase (ANS), EC 4.1.3.27
   chorismate + L-glutamine → anthranilate + L-glutamate + proton + Pyruvate  (cytosol)
   Genes: 1078029.12.2757_2_5.peg or 1078029.12.2758_1.peg
   MetaNetX MNXR32743

3. anthranilate phosphoribosyltransferase (ANPRT), EC 2.4.2.18
   anthranilate + 5-Phospho-alpha-D-ribose 1-diphosphate → Diphosphate + N-(5-Phospho-D-ribosyl)anthranilate  (cytosol)
   Genes: 1078029.12.2757_2_5.peg
   MetaNetX MNXR68365

4. phosphoribosylanthranilate isomerase (PRAI), EC 5.3.1.24
   N-(5-Phospho-D-ribosyl)anthranilate ⇌ 1-(2-Carboxyphenylamino)-1-deoxy-D-ribulose 5-phosphate  (cytosol)
   Genes: 1078029.12.2756_9_6.peg
   MetaNetX MNXR4422

5. indole-3-glycerol-phosphate synthase (IGPS), EC 4.1.1.48
   1-(2-Carboxyphenylamino)-1-deoxy-D-ribulose 5-phosphate + proton → C-(3-Indolyl)-glycerol 3-phosphate + Carbon dioxide + Water  (cytosol)
   Genes: 1078029.12.2756_9_6.peg
   MetaNetX MNXR3091

6. tryptophan synthase (indoleglycerol phosphate) (TRPS1), EC 4.2.1.20
   C-(3-Indolyl)-glycerol 3-phosphate + L-serine → Glyceraldehyde 3-phosphate + Water + L-tryptophan  (cytosol)
   Genes: 1078029.12.2754_10.peg or 1078029.12.2755_11.peg
   MetaNetX MNXR7565

7. (1S,2R)-1-C-(indol-3-yl)glycerol 3-phosphate (TRPS3r), EC 4.2.1.20
   C-(3-Indolyl)-glycerol 3-phosphate ⇌ Glyceraldehyde 3-phosphate + Indole  (cytosol)
   Genes: KEM_RS0113980 and KEM_RS0113985
   MetaNetX MNXR9546

8. tryptophan synthase (indole) (TRPS2), EC 4.2.1.122, 4.2.1.20
   Indole + L-serine → Water + L-tryptophan  (cytosol)
   Genes: KEM_RS0113980 and KEM_RS0113985

9. Tryptophan 2-monooxygenase (L_TRPCOO), EC 1.13.12.3
   O2 + L-tryptophan → Carbon dioxide + Water + Indole-3-acetamide  (cytosol)
   MetaNetX MNXR7538

10. Tryptophanase (L-tryptophan) irreversible (TRPAS2i)
   Water + L-tryptophan → Indole + Ammonium + Pyruvate  (cytosol)

11. anthranilate synthase 2 (ANS2), EC 4.1.3.27
   chorismate + Ammonium → anthranilate + Water + proton + Pyruvate  (cytosol)
   Genes: KEM_RS0114000 and KEM_RS0113995
   MetaNetX MNXR81688

Genes: KEM_RS0109515, KEM_RS0119215, KEM_RS0112645, KEM_RS0111905, 1078029.12.2757_2_5.peg, 1078029.12.2758_1.peg, KEM_RS0114000, KEM_RS0113995, 1078029.12.2756_9_6.peg, 1078029.12.2754_10.peg, 1078029.12.2755_11.peg, KEM_RS0113980, KEM_RS0113985